Vitamin B12 metabolism in Streptococcus pneumoniae EU NP01
Subsystem of AGORA2 Streptococcus pneumoniae EU NP01, a genome-scale metabolic model of Streptococcus pneumoniae EU NP01, version 2.01. It holds 11 reactions and 1 gene.

1. adenosylcobyric acid synthase (glutamine-hydrolysing), EC 6.3.5.10
   Adenosyl cobyrinate diamide + 4 ATP + 4 L-glutamine + 4 H2O -> adenosyl-cobyric acid + 4 ADP + 4 L-glutamate + 4 H+ + 4 phosphate  (cytosol)
   Genes: 760877.3.1620.peg

2. Cobinamide adenyltransferase, EC 2.5.1.17
   ATP + Cobinamide + H+ <-> Adenosyl cobinamide + triphosphate(5-)  (cytosol)

3. Adenosyl cobinamide kinase, EC 2.7.1.156
   Adenosyl cobinamide + ATP -> Adenosyl cobinamide phosphate + ADP + H+  (cytosol)

4. Adenosyl cobinamide phosphate guanyltransferase, EC 2.7.1.156
   Adenosyl cobinamide phosphate + GTP + H+ -> Adenosine-GDP-cobinamide + Diphosphate  (cytosol)

5. Adenosylcobalamin 5-phosphate synthase, EC 3.1.3.73
   Adenosine-GDP-cobinamide + N1-(alpha-D-ribosyl)-5,6-dimethylbenzimidazole -> Adenosylcobalamin + GMP + H+  (cytosol)

6. Oxygen Independent coproporphyrinogen-III oxidase, EC 1.3.99.22
   2 S-Adenosyl-L-methionine + Coproporphyrinogen III -> 2 CO2 + 2 5-Deoxyadenosine + 2 L-methionine + Protoporphyrinogen IX  (cytosol)

7. protoporphyrinogen oxidase (anaerobic), EC 1.3.3.4
   3 Fumarate + Protoporphyrinogen IX -> Protoporphyrin + 3 Succinate  (cytosol)

8. alpha-ribazole 5-phosphate phosphatase, EC 3.1.3.-
   N1-(5-Phospho-alpha-D-ribosyl)-5,6-dimethylbenzimidazole + H2O -> phosphate + N1-(alpha-D-ribosyl)-5,6-dimethylbenzimidazole  (cytosol)

9. uroporphyrinogen methyltransferase, EC 2.1.1.107
   2 S-Adenosyl-L-methionine + Uroporphyrinogen III -> 2 S-Adenosyl-L-homocysteine + dihydrosirohydrochlorin + H+  (cytosol)

10. sirohydrochlorin dehydrogenase (NAD), EC 1.3.1.76, 2.1.1.107
   dihydrosirohydrochlorin + NAD+ -> H+ + NADH + sirohydrochlorin  (cytosol)

11. sirohydrochlorin ferrochelatase, EC 2.1.1.107, 1.3.1.76, 4.99.1.4
   Fe2+ + sirohydrochlorin -> 3 H+ + Siroheme  (cytosol)